AGORA2 Escherichia coli DEC1E, a genome-scale metabolic model of Escherichia coli DEC1E: subsystems with one or two reactions

Toluene degradation
1. (3S)-3-Hydroxyacyl-CoA:NAD+ oxidoreductase
   (Hydroxymethylphenyl)succinyl-CoA + NAD+ <-> Benzoylsuccinyl-CoA + H+ + NADH  (cytosol)
   Genes: BF02_RS10630 or BF02_RS02975
2. 4-Carboxymethyl-4-methylbut-2-en-1,4-olide methylmutase
   4-Methylmuconolactone <-> 3-Methylmuconolactone  (cytosol)
   Genes: WP_001298348.1

Carbon fixation pathways in prokaryotes
1. 3-Hydroxypropionyl-CoA hydro-lyase
   3-hydroxypropanoyl-CoA(4-) <-> H2O + acryloyl-CoA(4-)  (cytosol)
   Genes: (WP_001410047.1 or BF02_RS02975 or BF02_RS10630) or (BF02_RS13920 or WP_001069461.1)

Glycine, serine and threonine metabolism
1. 2-Aminobut-2-enoate aminohydrolase (spontaneous)
   2-Aminobut-2-enoate + H2O <-> 2-Oxobutanoate + Ammonium  (cytosol)
   Genes: BF02_RS13605

Atrazine degradation
1. biuret amidohydrolase
   Biuret + H2O <-> Allophanate + Ammonium  (cytosol)
   Genes: WP_000114984.1 or BF02_RS05945
2. Biuret amidohydrolase
   Biuret + H2O + H+ <-> CO2 + Ammonium + Urea  (cytosol)
   Genes: WP_000114984.1 or BF02_RS05945

Transport, extracellular
1. Benzamide diffusion extracellular to periplasm
   Benzamide [extracellular space] <-> Benzamide [periplasm]

C5-branched dibasic acid metabolism
1. (3S)-citryl-CoA oxaloacetate-lyase (acetyl-CoA-forming)
   (3S)-Citryl-CoA <-> Acetyl-CoA + H+ + Oxaloacetate  (cytosol)
   Genes: WP_000478684.1 or BF02_RS17465

Oxidative phosphorylation
1. Cytochrome c peroxidase, EC 1.11.1.5
   2 Ferrocytochrome C + Hydrogen peroxide + 2 H+ -> 2 Ferricytochrome c + 2 H2O  (cytosol)
   Genes: WP_000784832.1
2. Inorganic Diphosphatase, EC 3.6.1.1
   H2O + Diphosphate -> H+ + 2 phosphate  (cytosol)
   Genes: BF02_RS00695 or WP_000055072.1

Biosynthesis of siderophore group nonribosomal peptides
1. isochorismatase, EC 3.3.2.1
   H2O + Isochorismate -> 2,3-Dihydro-2,3-dihydroxybenzoate + Pyruvate  (cytosol)
   Genes: BF02_RS20295 or (WP_000891621.1 or BF02_RS03055)
2. 2,3-dihydro-2,3-dihydroxybenzoate dehydrogenase, EC 1.3.1.28
   2,3-Dihydro-2,3-dihydroxybenzoate + NAD+ <-> 2,3-Dihydroxybenzoate + H+ + NADH  (cytosol)
   Genes: BF02_RS20290

Nicotine degradation
1. 2,3-Dimethylmalate pyruvate-lyase
   2,3-Dimethylmalate <-> Propionate + Pyruvate  (cytosol)
   Genes: WP_000639996.1
2. Methylitaconate delta2-delta3-isomerase
   Methylitaconate <-> 2,3-Dimethylmaleate  (cytosol)
   Genes: WP_000715213.1

Heparan sulfate degradation
1. B-galactosidase (Lactulose)
   H2O + Lactulose -> D-Fructose + D-Galactose  (cytosol)
   Genes: 868137.3.479_12.peg

tRNA Charging
1. glutamyl-tRNA reductase, EC 1.2.1.70
   L-Glutamyl-tRNA(Glu) + H+ + NADPH -> L-Glutamate 1-semialdehyde + NADP+ + tRNA (Glu)  (cytosol)
   Genes: WP_001339595.1 or BF02_RS16835
2. Glutamyl-tRNA synthetase, EC 6.1.1.17
   ATP + L-glutamate + tRNA (Glu) -> AMP + L-Glutamyl-tRNA(Glu) + Diphosphate  (cytosol)
   Genes: BF02_RS10410

Inorganic ion metabolism
1. Hg:NADP+ oxidoreductase
   Mercury + NADP+ <-> H+ + Hg2+ + NADPH  (cytosol)
   Genes: BF02_RS13090

Glycosphingolipid metabolism
1. Beta-Galactosidase, EC 3.2.1.23
   gibberellin A1(1-) + H2O -> GA2 + D-Galactose  (cytosol)
   Genes: BF02_RS21285 or WP_000177862.1

Arachidonic acid metabolism
1. Glutathione Peroxidase, EC 1.11.1.9
   5(S)-HPETE(1-) + 2 Reduced glutathione -> 5(S)-HETE + Oxidized glutathione + H2O  (cytosol)
   Genes: BF02_RS14855 or WP_001154183.1

Bile acid synthesis
1. Propanoyl Coenzyme A C-Acyltransferase cytosolic
   3a,7a-Dihydroxy-5b-24-oxocholestanoyl-CoA + CoA -> chenodeoxycholoyl coenzyme a + Propanoyl-CoA  (cytosol)
   Genes: WP_001298545.1 or BF02_RS21295
2. Alcohol Dehydrogenase Bile Acid Biosynthesis
   NAD+ + 5beta-cholestane-3alpha,7alpha,26-triol <-> H+ + NADH + 3alpha,7alpha-dihydroxy-5beta-cholestan-26-al  (cytosol)
   Genes: BF02_RS19925 or BF02_RS21345 or BF02_RS16655 or BF02_RS15815 or WP_000737368.1 or WP_000234753.1 or BF02_RS00490 or BF02_RS04540 or WP_032163945.1 or BF02_RS02815 or WP_001058802.1 or WP_000645206.1

Histone phosphorylation
1. [Protein]-L-serine epimerase
   Protein serine <-> [Protein]-D-serine  (cytosol)
   Genes: WP_001577506.1 or BF02_RS02315
2. ATP:protein-L-histidine N(pi)-phosphotransferase
   ATP + Protein histidine -> ADP + H+ + Protein N-pros-phosphohistidine  (cytosol)
   Genes: BF02_RS06675 or WP_000095707.1 or BF02_RS10850

Limonene and pinene degradation
1. cis-2-Methyl-5-isopropylhexa-2,5-dienal dehydrogenase
   cis-2-Methyl-5-isopropylhexa-2,5-dienal + H2O + NAD+ <-> cis-2-Methyl-5-isopropylhexa-2,5-dienoic acid + 2 H+ + NADH  (cytosol)
   Genes: WP_000799949.1 or WP_001289165.1 or BF02_RS05330
2. trans-2-Methyl-5-isopropylhexa-2,5-dienal dehydrogenase
   H2O + NAD+ + trans-2-Methyl-5-isopropylhexa-2,5-dienal <-> 2 H+ + NADH + trans-2-Methyl-5-isopropylhexa-2,5-dienoic acid  (cytosol)
   Genes: WP_001289165.1 or BF02_RS05330 or WP_000799949.1

Naphthalene degradation
1. Spore photoproduct lyase (EC 4.1.99.-)
   2-Methylnaphthalene + Fumarate -> Naphthyl-2-methyl-succinic acid  (cytosol)
   Genes: WP_001076989.1
2. Acetyl-CoA:acetoacetyl-CoA transferase, alpha subunit (EC 2.8.3.8), EC 2.8.3.-
   Naphthyl-2-methyl-succinic acid + Succinyl-CoA <-> Naphthyl-2-methyl-succinyl-CoA + Succinate  (cytosol)
   Genes: (BF02_RS14940 or BF02_RS11195) and (BF02_RS14940 or BF02_RS11190)

D-Arginine and D-ornithine metabolism
1. Ornithine racemase
   Ornithine <-> D-ornithinium(1+)  (cytosol)
   Genes: BF02_RS02975 or BF02_RS10630

Cyanoamino acid metabolism
1. (Z)-phenylacetaldehyde-oxime hydro-lyase
   (Z)-Phenylacetaldehyde oxime <-> Benzyl cyanide + H2O  (cytosol)
   Genes: WP_000197873.1 or BF02_RS16955 or BF02_RS01660

CoA catabolism
1. (R)-Pantetheine Amidohydrolase, EC 3.5.1.92
   H2O + pantetheine -> cysteaminium + (R)-Pantothenate  (cytosol)
   Genes: WP_000368502.1 or BF02_RS14440
2. ATP:Pantothenate 4-Phosphotransferase, EC 2.7.1.33
   N-[(R)-pantothenoyl]-L-cysteinate + ATP <-> N-((R)-4-Phosphopantothenoyl)-L-cysteine + ADP + H+  (cytosol)
   Genes: BF02_RS02260

Lipoate metabolism
1. RE1944, EC 2.3.1.65
   ATP + Lipoate <-> lipoyl-AMP(1-) + Diphosphate  (cytosol)
   Genes: BF02_RS22870 or BF02_RS22865

Phosphatidylinositol phosphate metabolism
1. RE3270C
   H2O + 1-phosphatidyl-1D-myo-inositol 3-phosphate(3-) <-> 1-phosphatidyl-1D-myo-inositol(1-) + phosphate  (cytosol)
   Genes: WP_000106817.1

Isoquinoline alkaloid biosynthesis
1. (R)-reticuline:NADP+ oxidoreductase
   1,2-Dehydroreticulinium + NADPH <-> NADP+ + (R)-Reticuline  (cytosol)
   Genes: BF02_RS04995
2. S-Adenosyl-L-methionine:unsaturated-phospholipid methyltransferase
   S-Adenosyl-L-methionine + Phospholipid olefinic fatty acid <-> S-Adenosyl-L-homocysteine + H+ + Phospholipid methylene fatty acid  (cytosol)
   Genes: BF02_RS03030

Carbon fixation in photosynthetic organisms
1. Sedoheptulose 1,7-bisphosphate 1-phosphohydrolase
   H2O + Sedoheptulose 1,7-bisphosphate -> phosphate + Sedoheptulose 7-phosphate  (cytosol)
   Genes: BF02_RS13010

Selenoamino acid metabolism
1. Se-Adenosylselenohomocysteine Hydrolase, EC 3.3.1.1
   H2O + Se-Adenosylselenohomocysteine -> Adenosine + Selenohomocysteine  (cytosol)
   Genes: BF02_RS03055 or WP_000891621.1
2. Selenophosphate Synthase, EC 2.7.9.3
   ATP + H2O + Selenide -> AMP + phosphate + Selenophosphate  (cytosol)
   Genes: BF02_RS14345 or (WP_000371924.1 or WP_001307835.1)